KBase model GCF_000283575.1: Glyoxylate and dicarboxylate metabolism
Organism: Oscillibacter valericigenes Sjm18-20
5 reactions and 8 genes.
The model file names no subsystems; reactions are grouped by the subsystem or pathway that their identifiers have in BiGG, VMH, KEGG or MetaCyc, so a group may be only a fragment of its pathway.

1. (3R)-3-Hydroxybutanoyl-CoA hydro-lyase, EC 4.2.1.55
   (R)-3-Hydroxybutanoyl-CoA <=> H2O + Crotonyl-CoA  (cytosol)
   Genes: OBV_RS07480 and OBV_RS11205 and OBV_RS13360 and OBV_RS18720

2. 4-hydroxy-2-oxoglutarate glyoxylate-lyase (pyruvate-forming), EC 4.1.3.16, 4.1.3.42
   4-Hydroxy-2-oxoglutarate <=> Pyruvate + Glyoxalate  (cytosol)
   Genes: OBV_RS15855 and OBV_RS05215

3. 2-Phosphoglycolate phosphohydrolase, EC 3.1.3.18
   H2O + 2-Phosphoglycolate => Phosphate + Glycolate  (cytosol)
   Genes: OBV_RS15555 and OBV_RS18515

4. Glycolate:oxygen 2-oxidoreductase, EC 1.1.3.15
   O2 + Glycolate => H2O2 + Glyoxalate  (cytosol)

5. glycolaldehyde:NAD+ oxidoreductase, EC 1.2.1.21
   H2O + NAD + Glycolaldehyde => NADH + 2 H+ + Glycolate  (cytosol)

Genes: OBV_RS07480, OBV_RS11205, OBV_RS13360, OBV_RS18720, OBV_RS15855, OBV_RS05215, OBV_RS15555, OBV_RS18515